De Novo Triacylglycerol Biosynthesis TG(20:2(11Z,14Z)/24:0/18:4(6Z,9Z,12Z,15Z)) (SMP0160409)

Organism: Bos taurus
Category: Metabolite Pathway / Metabolic
Propagated by homology from SMP0034833

Reactions among these elements:
1. Dihydroxyacetone phosphate + NADH => Glycerol 3-phosphate + NAD; enzyme: Glycerol-3-phosphate dehydrogenase [NAD(+)], cytoplasmic (GPD1)
2. Eicosadienoyl-CoA + Glycerol 3-phosphate => Coenzyme A + LysoPA(20:2(11Z,14Z)/0:0); enzyme: Glycerol-3-phosphate acyltransferase (GNPAT)
3. LysoPA(20:2(11Z,14Z)/0:0) + Tetracosanoyl-CoA   => Coenzyme A + PA(20:2(11Z,14Z)/24:0); enzyme: 1-Acyl-sn-glycerol-3-phosphate acyltransferase (AGPAT1)
4. PA(20:2(11Z,14Z)/24:0) + Water => DG(20:2(11Z,14Z)/24:0/0:0) + Phosphate; enzyme: Phosphatidate phosphatase
5. DG(20:2(11Z,14Z)/24:0/0:0) + Stearidonoyl-CoA => TG(20:2(11Z,14Z)/24:0/18:4(6Z,9Z,12Z,15Z)) + Coenzyme A; enzyme: Diacylglycerol O-acyltransferase

Proteins:
Glycerol-3-phosphate dehydrogenase [NAD(+)], cytoplasmic (GPD1, Q5EA88)

Metabolites:
Coenzyme A; DG(20:2(11Z,14Z)/24:0/0:0); Dihydroxyacetone phosphate; Eicosadienoyl-CoA; Glycerol 3-phosphate; Hydrogen Ion; LysoPA(20:2(11Z,14Z)/0:0); NAD; NADH; PA(20:2(11Z,14Z)/24:0); Phosphate; Stearidonoyl-CoA; Tetracosanoyl-CoA  ; TG(20:2(11Z,14Z)/24:0/18:4(6Z,9Z,12Z,15Z)); Water

Description:
A triglyceride (TG, triacylglycerol, TAG, or triacylglyceride) is an ester derived from glycerol and three fatty acids. Triglycerides are the main constituents of body fat in humans and other animals, as well as vegetable fat. They are also present in the blood to enable the bidirectional transference of adipose fat and blood glucose from the liver, and are a major component of human skin oils. (Wikipedia) De novo biosynthesis of triglycerides is also known as the phosphatidic acid pathway, and it is mainly associated with the liver and adipose tissue. All membrane-localized enzymes are coloured dark green in the image. First, dihydroxyacetone phosphate (or glycerone phosphate) from glycolysis is used by the cytosolic enzyme glycerol-3-phosphate dehydrogenase [NAD(+)] to synthesize sn-glycerol 3-phosphate. Second, the mitochondrial outer membrane enzyme glycerol-3-phosphate acyltransferase esterifies an acyl-group to the sn-1 position of sn-glycerol 3-phosphate to form 1-acyl-sn-glycerol 3-phosphate (lysophosphatidic acid or LPA). The next three steps are localized to the endoplasmic reticulum membrane. The enzyme 1-acyl-sn-glycerol-3-phosphate acyltransferase converts LPA into phosphatidic acid (1,2-diacyl-sn-glycerol 3-phosphate) by esterifying an acyl-group to the sn-2 position of the glycerol backbone. Next, magnesium-dependent phosphatidate phosphatase catalyzes the conversion of phosphatidic acid into diacylglycerol. Last, the enzyme diacylglycerol O-acyltransferase synthesizes triacylglycerol from diacylglycerol and a fatty acyl-CoA.

References:
PMID 16305752, PMID 16276094, PMID 11860120, PMID 19393038, PMID 11827942, PMID 12077321